One subsystem of AGORA2 Streptococcus pneumoniae 2080076, a genome-scale metabolic model of Streptococcus pneumoniae 2080076, version 2.01: 8 reactions and 11 genes.

1. anthranilate synthase, EC 4.1.3.27
   chorismate + L-glutamine -> anthranilate + L-glutamate + H+ + Pyruvate  (cytosol)
   Genes: 914144.3.1674_2.peg or 914144.3.1675_1.peg

2. anthranilate phosphoribosyltransferase, EC 2.4.2.18
   anthranilate + 5-Phospho-alpha-D-ribose 1-diphosphate -> Diphosphate + N-(5-Phospho-D-ribosyl)anthranilate  (cytosol)
   Genes: 914144.3.1673_5.peg

3. phosphoribosylanthranilate isomerase, EC 5.3.1.24
   N-(5-Phospho-D-ribosyl)anthranilate <-> 1-(2-Carboxyphenylamino)-1-deoxy-D-ribulose 5-phosphate  (cytosol)
   Genes: 914144.3.1671_6.peg

4. indole-3-glycerol-phosphate synthase, EC 4.1.1.48
   1-(2-Carboxyphenylamino)-1-deoxy-D-ribulose 5-phosphate + H+ -> C-(3-Indolyl)-glycerol 3-phosphate + CO2 + H2O  (cytosol)
   Genes: 914144.3.1672_9.peg

5. tryptophan synthase (indoleglycerol phosphate), EC 4.2.1.20
   C-(3-Indolyl)-glycerol 3-phosphate + L-serine -> Glyceraldehyde 3-phosphate + H2O + L-tryptophan  (cytosol)
   Genes: 914144.3.1669_10.peg or 914144.3.1670_11.peg

6. (1S,2R)-1-C-(indol-3-yl)glycerol 3-phosphate, EC 4.2.1.20
   C-(3-Indolyl)-glycerol 3-phosphate <-> Glyceraldehyde 3-phosphate + Indole  (cytosol)
   Genes: AMCSP16_RS11160 and AMCSP16_RS11155

7. tryptophan synthase (indole), EC 4.2.1.122, 4.2.1.20
   Indole + L-serine -> H2O + L-tryptophan  (cytosol)
   Genes: AMCSP16_RS11155 and AMCSP16_RS11160

8. anthranilate synthase 2, EC 4.1.3.27
   chorismate + Ammonium -> anthranilate + H2O + H+ + Pyruvate  (cytosol)
   Genes: AMCSP16_RS11180 and AMCSP16_RS11185

Subsystem: Tryptophan metabolism